blankName (saracardoso/Metabolic_Models): Biotin metabolism
Organism: Homo sapiens
14 reactions and 4 genes.

- biocytin + H2O => biotin + lysine in the nucleus. MAR07662 (EC 3.5.1.12), encoded by BTD.
- biocytin + H2O => biotin + lysine in the extracellular. MAR07663 (EC 3.5.1.12), encoded by BTD.
- biocytin + H2O => biotin + lysine in the cytosol. MAR07661 (EC 3.5.1.12), encoded by BTD.
- ATP + biotin + H+ => biotinyl-5-AMP + PPi in the cytosol. MAR07668 (EC 6.3.4.9, 6.3.4.10, 6.3.4.11, 6.3.4.15), encoded by HLCS.
- apoC-lys + biotinyl-5-AMP => AMP + apoC-lys_btn + H+ in the cytosol. MAR07670 (EC 6.3.4.9, 6.3.4.10, 6.3.4.11, 6.3.4.15), encoded by HLCS.
- apoC-lys_btn + H2O => MAM00185c + biocytin in the cytosol. MAR07671 (EC 3.4.-.-), no gene assigned.
- MAM00185c + lysine => apoC-lys + H+ + H2O in the cytosol. MAR07669, no gene assigned.
- apoC-lys_btn + ATP + HCO3- => ADP + carboxybiotin-carboxyl-carrier + H+ + Pi in the cytosol. MAR07672 (EC 6.3.4.14), encoded by ACACB or ACACA. Closed in the default model.
- acetyl-CoA + carboxybiotin-carboxyl-carrier => apoC-lys_btn + malonyl-CoA in the cytosol. MAR07673 (EC 6.4.1.2), encoded by ACACB or ACACA. Closed in the default model.
- lysine + MAM00185m => H+ + H2O + apoC-lys in the mitochondria. Apocarboxylase Formation, Mitochondrial, no gene assigned.
- apoC-lys + biotinyl-5-AMP => AMP + H+ + apoC-lys_btn in the mitochondria. Holocarboxylase Synthestase (Biotin Protein Ligase), Mitochondrial (EC 3.5.1.12), encoded by HLCS.
- H2O + apoC-lys_btn => MAM00185m + biocytin in the mitochondria. Proteolysis of ApoC-Lys-Biotin, Mitochondrial, no gene assigned.
- H2O + biocytin => lysine + biotin in the mitochondria. Biotinidase (Biotin), Mitochondrial (EC 3.5.1.12), encoded by BTD. PMID 12459313, 15059618.
- ATP + H+ + biotin => PPi + biotinyl-5-AMP in the mitochondria. Biotin-[Acetyl Coenzyme A-Carboxylase] Ligase, Mitochondrial (EC 6.3.4.15), encoded by HLCS. PMID 12459313, 7842009.

Genes: BTD, HLCS, ACACB, ACACA